Biosynthesis of amino acids - Cellulophaga baltica 18
KEGG pathway cbat01230
Organism: Cellulophaga baltica 18 (Prokaryotes > Bacteria > Bacteroidota > Cellulophaga)
The steps and any description are KEGG's general ones. This genome's genes are matched to them by orthology.
Class: Pathway map

This map presents a modular architecture of the biosynthesis pathways of twenty amino acids, which may be viewed as consisting of the core part and its extensions. The core part is the KEGG module for conversion of three-carbon compounds from glyceraldehyde-3P to pyruvate, together with the pathways around serine and glycine. This KEGG module is the most conserved one in the KEGG MODULE database and is found in almost all the completely sequenced genomes. The extensions are the pathways containing the reaction modules RM001, RM033, RM032, and RM002 for biosynthesis of branched-chain amino acids (left) and basic amino acids (bottom), and the pathways for biosynthesis of histidine and aromatic amino acids (top right). It is interesting to note that the so-called essential amino acids that cannot be synthesized in human and other organisms generally appear in these extensions. Furthermore, the bottom extension of basic amino acids appears to be most divergent containing multiple pathways for lysine biosynthesis and multiple gene sets for arginine biosynthesis.

Valine/isoleucine biosynthesis, pyruvate => valine / 2-oxobutanoate => isoleucine (module M00019, complete in this genome)
(1) Pyruvate => (S)-2-Acetolactate. (S)-2-Acetolactate + CO2 <=> 2 Pyruvate (R00226, EC 2.2.1.6). Catalysed by acetolactate synthase I/II/III large subunit: M666_14915; acetolactate synthase I/III small subunit: M666_14925.
(2) (S)-2-Acetolactate <=> 3-Hydroxy-3-methyl-2-oxobutanoic acid (R05071, EC 1.1.1.86). Catalysed by ketol-acid reductoisomerase: M666_14930.
(3) 3-Hydroxy-3-methyl-2-oxobutanoic acid => (R)-2,3-Dihydroxy-3-methylbutanoate. (R)-2,3-Dihydroxy-3-methylbutanoate + NADP+ <=> 3-Hydroxy-3-methyl-2-oxobutanoic acid + NADPH + H+ (R04440, EC 1.1.1.86). Catalysed by ketol-acid reductoisomerase: M666_14930.
* Alternative to steps 2-3: (S)-2-Acetolactate => (R)-2,3-Dihydroxy-3-methylbutanoate. (R)-2,3-Dihydroxy-3-methylbutanoate + NADP+ <=> (S)-2-Acetolactate + NADPH + H+ (R04439, EC 1.1.1.86). Catalysed by ketol-acid reductoisomerase: M666_14930.
(4) (R)-2,3-Dihydroxy-3-methylbutanoate => 3-Methyl-2-oxobutanoic acid. (R)-2,3-Dihydroxy-3-methylbutanoate <=> 3-Methyl-2-oxobutanoic acid + H2O (R04441, EC 4.2.1.9). Catalysed by dihydroxy-acid dehydratase: M666_14910.
(5) 3-Methyl-2-oxobutanoic acid <=> L-Valine. L-Valine + 2-Oxoglutarate <=> 3-Methyl-2-oxobutanoic acid + L-Glutamate (R01214, EC 2.6.1.42). Catalysed by branched-chain amino acid aminotransferase: M666_13365, M666_19255.
(6) New starting compound: 2-Oxobutanoate => (S)-2-Aceto-2-hydroxybutanoate. Pyruvate + 2-Oxobutanoate <=> (S)-2-Aceto-2-hydroxybutanoate + CO2 (R08648, EC 2.2.1.6). Catalysed by acetolactate synthase I/II/III large subunit: M666_14915; acetolactate synthase I/III small subunit: M666_14925.
(7) (S)-2-Aceto-2-hydroxybutanoate <=> (R)-3-Hydroxy-3-methyl-2-oxopentanoate (R05069, EC 1.1.1.86). Catalysed by ketol-acid reductoisomerase: M666_14930.
(8) (R)-3-Hydroxy-3-methyl-2-oxopentanoate => (R)-2,3-Dihydroxy-3-methylpentanoate. (R)-2,3-Dihydroxy-3-methylpentanoate + NADP+ <=> (R)-3-Hydroxy-3-methyl-2-oxopentanoate + NADPH + H+ (R05068, EC 1.1.1.86). Catalysed by ketol-acid reductoisomerase: M666_14930.
(9) (R)-2,3-Dihydroxy-3-methylpentanoate => (S)-3-Methyl-2-oxopentanoic acid. (R)-2,3-Dihydroxy-3-methylpentanoate <=> (S)-3-Methyl-2-oxopentanoic acid + H2O (R05070, EC 4.2.1.9). Catalysed by dihydroxy-acid dehydratase: M666_14910.
(10) (S)-3-Methyl-2-oxopentanoic acid <=> L-Isoleucine. L-Isoleucine + 2-Oxoglutarate <=> (S)-3-Methyl-2-oxopentanoic acid + L-Glutamate (R02199, EC 2.6.1.42). Catalysed by branched-chain amino acid aminotransferase: M666_13365, M666_19255.

Lysine biosynthesis, DAP aminotransferase pathway, aspartate => lysine (module M00527, complete in this genome)
(1) L-Aspartate => 4-Phospho-L-aspartate. ATP + L-Aspartate <=> ADP + 4-Phospho-L-aspartate (R00480, EC 2.7.2.4). Catalysed by aspartate kinase: M666_06790; bifunctional aspartokinase / homoserine dehydrogenase 1: M666_08140, M666_11625.
(2) 4-Phospho-L-aspartate => L-Aspartate 4-semialdehyde. L-Aspartate 4-semialdehyde + Orthophosphate + NADP+ <=> 4-Phospho-L-aspartate + NADPH + H+ (R02291, EC 1.2.1.11). Catalysed by aspartate-semialdehyde dehydrogenase: M666_04365.
(3) L-Aspartate 4-semialdehyde => (2S,4S)-4-Hydroxy-2,3,4,5-tetrahydrodipicolinate. L-Aspartate 4-semialdehyde + Pyruvate <=> (2S,4S)-4-Hydroxy-2,3,4,5-tetrahydrodipicolinate + H2O (R10147, EC 4.3.3.7). Catalysed by 4-hydroxy-tetrahydrodipicolinate synthase: M666_17680.
(4) (2S,4S)-4-Hydroxy-2,3,4,5-tetrahydrodipicolinate => 2,3,4,5-Tetrahydrodipicolinate. 2,3,4,5-Tetrahydrodipicolinate + NAD+ + H2O <=> (2S,4S)-4-Hydroxy-2,3,4,5-tetrahydrodipicolinate + NADH + H+ (R04198, EC 1.17.1.8). Catalysed by 4-hydroxy-tetrahydrodipicolinate reductase: M666_11110. Alternatively: 2,3,4,5-Tetrahydrodipicolinate + NADP+ + H2O <=> (2S,4S)-4-Hydroxy-2,3,4,5-tetrahydrodipicolinate + NADPH + H+ (R04199, EC 1.17.1.8). Catalysed by 4-hydroxy-tetrahydrodipicolinate reductase: M666_11110.
(5) 2,3,4,5-Tetrahydrodipicolinate => LL-2,6-Diaminoheptanedioate. LL-2,6-Diaminoheptanedioate + 2-Oxoglutarate <=> 2,3,4,5-Tetrahydrodipicolinate + L-Glutamate + H2O (R07613, EC 2.6.1.83). Catalysed by LL-diaminopimelate aminotransferase: M666_08245.
(6) LL-2,6-Diaminoheptanedioate <=> meso-2,6-Diaminoheptanedioate (R02735, EC 5.1.1.7). Catalysed by diaminopimelate epimerase: M666_17805.
(7) meso-2,6-Diaminoheptanedioate => L-Lysine. meso-2,6-Diaminoheptanedioate <=> L-Lysine + CO2 (R00451, EC 4.1.1.20). Catalysed by diaminopimelate decarboxylase: M666_19040.

Histidine biosynthesis, PRPP => histidine (module M00026, complete in this genome)
(1) 5-Phospho-alpha-D-ribose 1-diphosphate => 1-(5-Phospho-D-ribosyl)-ATP. 1-(5-Phospho-D-ribosyl)-ATP + Diphosphate <=> ATP + 5-Phospho-alpha-D-ribose 1-diphosphate (R01071, EC 2.4.2.17). Catalysed by ATP phosphoribosyltransferase: M666_17165.
(2) 1-(5-Phospho-D-ribosyl)-ATP => Phosphoribosyl-AMP. 1-(5-Phospho-D-ribosyl)-ATP + H2O <=> Phosphoribosyl-AMP + Diphosphate (R04035, EC 3.6.1.31). Catalysed by phosphoribosyl-AMP cyclohydrolase / phosphoribosyl-ATP pyrophosphohydrolase: M666_17125.
(3) Phosphoribosyl-AMP => 5-(5-Phospho-D-ribosylaminoformimino)-1-(5-phosphoribosyl)-imidazole-4-carboxamide. Phosphoribosyl-AMP + H2O <=> 5-(5-Phospho-D-ribosylaminoformimino)-1-(5-phosphoribosyl)-imidazole-4-carboxamide (R04037, EC 3.5.4.19). Catalysed by phosphoribosyl-AMP cyclohydrolase / phosphoribosyl-ATP pyrophosphohydrolase: M666_17125.
(4) 5-(5-Phospho-D-ribosylaminoformimino)-1-(5-phosphoribosyl)-imidazole-4-carboxamide <=> N-(5'-Phospho-D-1'-ribulosylformimino)-5-amino-1-(5''-phospho-D-ribosyl)-4-imidazolecarboxamide (R04640, EC 5.3.1.16). Catalysed by phosphoribosylformimino-5-aminoimidazole carboxamide ribotide isomerase: M666_17135.
(5) N-(5'-Phospho-D-1'-ribulosylformimino)-5-amino-1-(5''-phospho-D-ribosyl)-4-imidazolecarboxamide => D-erythro-1-(Imidazol-4-yl)glycerol 3-phosphate. N-(5'-Phospho-D-1'-ribulosylformimino)-5-amino-1-(5''-phospho-D-ribosyl)-4-imidazolecarboxamide + L-Glutamine <=> D-erythro-1-(Imidazol-4-yl)glycerol 3-phosphate + 1-(5'-Phosphoribosyl)-5-amino-4-imidazolecarboxamide + L-Glutamate (R04558, EC 4.3.2.10). Catalysed by imidazole glycerol-phosphate synthase subunit HisF: M666_17130; imidazole glycerol-phosphate synthase subunit HisH: M666_17140.
(6) D-erythro-1-(Imidazol-4-yl)glycerol 3-phosphate => 3-(Imidazol-4-yl)-2-oxopropyl phosphate. D-erythro-1-(Imidazol-4-yl)glycerol 3-phosphate <=> 3-(Imidazol-4-yl)-2-oxopropyl phosphate + H2O (R03457, EC 4.2.1.19). Catalysed by imidazoleglycerol-phosphate dehydratase / histidinol-phosphatase: M666_17145.
(7) 3-(Imidazol-4-yl)-2-oxopropyl phosphate => L-Histidinol phosphate. L-Histidinol phosphate + 2-Oxoglutarate <=> 3-(Imidazol-4-yl)-2-oxopropyl phosphate + L-Glutamate (R03243, EC 2.6.1.9). Catalysed by histidinol-phosphate aminotransferase: M666_07095, M666_17150.
(8) L-Histidinol phosphate => L-Histidinol. L-Histidinol phosphate + H2O <=> L-Histidinol + Orthophosphate (R03013, EC 3.1.3.15). Catalysed by imidazoleglycerol-phosphate dehydratase / histidinol-phosphatase: M666_17145.
(9) L-Histidinol => L-Histidinal. L-Histidinol + NAD+ <=> L-Histidinal + NADH + H+ (R03012, EC 1.1.1.23). Catalysed by histidinol dehydrogenase: M666_17155.
(10) L-Histidinal => L-Histidine. L-Histidinal + H2O + NAD+ <=> L-Histidine + NADH + H+ (R01163, EC 1.1.1.23). Catalysed by histidinol dehydrogenase: M666_17155.

Tryptophan biosynthesis, chorismate => tryptophan (module M00023, complete in this genome)
(1) Chorismate => Anthranilate. Chorismate + Ammonia <=> Anthranilate + Pyruvate + H2O (R00985, EC 4.1.3.27). Catalysed by anthranilate synthase component I: M666_09090; anthranilate synthase component II: M666_09085. Alternatively: Chorismate + L-Glutamine <=> Anthranilate + Pyruvate + L-Glutamate (R00986, EC 4.1.3.27). Catalysed by anthranilate synthase component I: M666_09090; anthranilate synthase component II: M666_09085.
(2) Anthranilate => N-(5-Phospho-D-ribosyl)anthranilate. N-(5-Phospho-D-ribosyl)anthranilate + Diphosphate <=> Anthranilate + 5-Phospho-alpha-D-ribose 1-diphosphate (R01073, EC 2.4.2.18). Catalysed by anthranilate phosphoribosyltransferase: M666_09080.
(3) N-(5-Phospho-D-ribosyl)anthranilate <=> 1-(2-Carboxyphenylamino)-1-deoxy-D-ribulose 5-phosphate (R03509, EC 5.3.1.24). Catalysed by phosphoribosylanthranilate isomerase: M666_09070.
(4) 1-(2-Carboxyphenylamino)-1-deoxy-D-ribulose 5-phosphate => Indoleglycerol phosphate. 1-(2-Carboxyphenylamino)-1-deoxy-D-ribulose 5-phosphate <=> Indoleglycerol phosphate + CO2 + H2O (R03508, EC 4.1.1.48). Catalysed by indole-3-glycerol phosphate synthase: M666_09075.
(5) Indoleglycerol phosphate => L-Tryptophan. L-Serine + Indoleglycerol phosphate <=> L-Tryptophan + D-Glyceraldehyde 3-phosphate + H2O (R02722, EC 4.2.1.20). Catalysed by tryptophan synthase alpha chain: M666_09060; tryptophan synthase beta chain: M666_09065.

Glycolysis, core module involving three-carbon compounds (module M00002, complete in this genome)
(1) Glycerone phosphate <=> D-Glyceraldehyde 3-phosphate. D-Glyceraldehyde 3-phosphate <=> Glycerone phosphate (R01015, EC 5.3.1.1). Catalysed by triosephosphate isomerase (TIM): M666_00265.
(2) D-Glyceraldehyde 3-phosphate <=> 3-Phospho-D-glyceroyl phosphate. D-Glyceraldehyde 3-phosphate + Orthophosphate + NAD+ <=> 3-Phospho-D-glyceroyl phosphate + NADH + H+ (R01061, EC 1.2.1.12). Catalysed by glyceraldehyde 3-phosphate dehydrogenase (phosphorylating): M666_08845, M666_12140, M666_17815.
(3) 3-Phospho-D-glyceroyl phosphate <=> 3-Phospho-D-glycerate. ATP + 3-Phospho-D-glycerate <=> ADP + 3-Phospho-D-glyceroyl phosphate (R01512, EC 2.7.2.3). Catalysed by phosphoglycerate kinase: pgk (M666_05215).
(4) 3-Phospho-D-glycerate <=> 2-Phospho-D-glycerate. 2-Phospho-D-glycerate <=> 3-Phospho-D-glycerate (R01518, EC 5.4.2.12). Catalysed by 2,3-bisphosphoglycerate-independent phosphoglycerate mutase: M666_08685.
(5) 2-Phospho-D-glycerate <=> Phosphoenolpyruvate. 2-Phospho-D-glycerate <=> Phosphoenolpyruvate + H2O (R00658, EC 4.2.1.11). Catalysed by enolase 1/2/3: eno (M666_00875).
(6) Phosphoenolpyruvate => Pyruvate. ATP + Pyruvate <=> ADP + Phosphoenolpyruvate (R00200, EC 2.7.1.40). Catalysed by pyruvate kinase: M666_04070.

Threonine biosynthesis, aspartate => homoserine => threonine (module M00018, complete in this genome)
(1) L-Aspartate => 4-Phospho-L-aspartate. Reaction R00480 (M666_06790, M666_08140, M666_11625), as in step 1 of module M00527.
(2) 4-Phospho-L-aspartate => L-Aspartate 4-semialdehyde. Reaction R02291 (M666_04365), as in step 2 of module M00527.
(3) L-Aspartate 4-semialdehyde => L-Homoserine. L-Homoserine + NAD+ <=> L-Aspartate 4-semialdehyde + NADH + H+ (R01773, EC 1.1.1.3). Catalysed by bifunctional aspartokinase / homoserine dehydrogenase 1: M666_08140, M666_11625. Alternatively: L-Homoserine + NADP+ <=> L-Aspartate 4-semialdehyde + NADPH + H+ (R01775, EC 1.1.1.3). Catalysed by bifunctional aspartokinase / homoserine dehydrogenase 1: M666_08140, M666_11625.
(4) L-Homoserine => O-Phospho-L-homoserine. ATP + L-Homoserine <=> ADP + O-Phospho-L-homoserine (R01771, EC 2.7.1.39). Catalysed by homoserine kinase: M666_11620.
(5) O-Phospho-L-homoserine => L-Threonine. O-Phospho-L-homoserine + H2O <=> L-Threonine + Orthophosphate (R01466, EC 4.2.3.1). Catalysed by threonine synthase: M666_11605.

Pentose phosphate pathway, non-oxidative phase, fructose-6P => ribose-5P (module M00007, complete in this genome)
(1) D-Fructose 6-phosphate + D-Glyceraldehyde 3-phosphate <=> D-Erythrose 4-phosphate + D-Xylulose 5-phosphate (R01067, EC 2.2.1.1). Catalysed by transketolase: M666_02125, M666_02130, M666_17560.
(2) D-Erythrose 4-phosphate + D-Fructose 6-phosphate <=> Sedoheptulose 7-phosphate + D-Glyceraldehyde 3-phosphate. Sedoheptulose 7-phosphate + D-Glyceraldehyde 3-phosphate <=> D-Erythrose 4-phosphate + D-Fructose 6-phosphate (R08575, EC 2.2.1.2). Catalysed by transaldolase: M666_02135, M666_15030.
(3) Sedoheptulose 7-phosphate + D-Glyceraldehyde 3-phosphate <=> D-Ribose 5-phosphate + D-Xylulose 5-phosphate (R01641, EC 2.2.1.1). Catalysed by transketolase: M666_02125, M666_02130, M666_17560.
(4) D-Xylulose 5-phosphate <=> D-Ribulose 5-phosphate. D-Ribulose 5-phosphate <=> D-Xylulose 5-phosphate (R01529, EC 5.1.3.1). Catalysed by ribulose-phosphate 3-epimerase: M666_08505.
(5) D-Ribulose 5-phosphate <=> D-Ribose 5-phosphate. D-Ribose 5-phosphate <=> D-Ribulose 5-phosphate (R01056, EC 5.3.1.6). Catalysed by ribose 5-phosphate isomerase A: M666_14190; ribose 5-phosphate isomerase B: M666_05080.

Formaldehyde assimilation, ribulose monophosphate pathway (module M00345, complete in this genome)
(1) D-Ribulose 5-phosphate + Formaldehyde <=> D-arabino-Hex-3-ulose 6-phosphate (R05338, EC 4.1.2.43). Catalysed by 3-hexulose-6-phosphate synthase: M666_16170.
(2) D-arabino-Hex-3-ulose 6-phosphate <=> D-Fructose 6-phosphate (R05339, EC 5.3.1.27). Catalysed by 6-phospho-3-hexuloisomerase: M666_16175.
(3) D-Fructose 6-phosphate <=> D-Fructose 1,6-bisphosphate. ATP + D-Fructose 6-phosphate <=> ADP + D-Fructose 1,6-bisphosphate (R00756, EC 2.7.1.11). Catalysed by 6-phosphofructokinase 1: M666_12135; 6-phosphofructokinase 2: M666_11830; ATP-dependent phosphofructokinase / diphosphate-dependent phosphofructokinase: M666_17400.
(4) D-Fructose 1,6-bisphosphate <=> D-Glyceraldehyde 3-phosphate. D-Fructose 1,6-bisphosphate <=> Glycerone phosphate + D-Glyceraldehyde 3-phosphate (R01068, EC 4.1.2.13). Catalysed by fructose-bisphosphate aldolase, class II: M666_08565.

Isoleucine biosynthesis, pyruvate => 2-oxobutanoate (module M00535, complete in this genome)
(1) Pyruvate => (R)-2-Methylmalate. Acetyl-CoA + Pyruvate + H2O <=> (R)-2-Methylmalate + CoA (R07399, EC 2.3.3.21). Catalysed by (R)-citramalate synthase: M666_15050.
(2) (R)-2-Methylmalate => 2-Methylmaleate. (R)-2-Methylmalate <=> 2-Methylmaleate + H2O (R03896, EC 4.2.1.35). Catalysed by 3-isopropylmalate/(R)-2-methylmalate dehydratase large subunit: M666_15060; 3-isopropylmalate/(R)-2-methylmalate dehydratase small subunit: M666_15055.
(3) 2-Methylmaleate => D-erythro-3-Methylmalate. 2-Methylmaleate + H2O <=> D-erythro-3-Methylmalate (R03898, EC 4.2.1.35). Catalysed by 3-isopropylmalate/(R)-2-methylmalate dehydratase large subunit: M666_15060; 3-isopropylmalate/(R)-2-methylmalate dehydratase small subunit: M666_15055.
(4) D-erythro-3-Methylmalate => 2-Oxobutanoate. 2-Oxobutanoate + CO2 + NADH + H+ <=> D-erythro-3-Methylmalate + NAD+ (R00994, EC 1.1.1.85). Catalysed by 3-isopropylmalate dehydrogenase: M666_13575, M666_15045.

Citrate cycle, first carbon oxidation, oxaloacetate => 2-oxoglutarate (module M00010, complete in this genome)
(1) Oxaloacetate + Acetyl-CoA => Citrate. Citrate + CoA <=> Acetyl-CoA + H2O + Oxaloacetate (R00351, EC 2.3.3.1). Catalysed by citrate synthase: gltA (M666_00865).
(2) Citrate => Isocitrate. Citrate <=> cis-Aconitate + H2O (R01325, EC 4.2.1.3). Catalysed by aconitate hydratase: M666_09490; aconitate hydratase 2 / 2-methylisocitrate dehydratase: M666_09485. Then: Isocitrate <=> cis-Aconitate + H2O (R01900, EC 4.2.1.3). Catalysed by aconitate hydratase: M666_09490; aconitate hydratase 2 / 2-methylisocitrate dehydratase: M666_09485. Alternatively: Citrate <=> Isocitrate (R01324, EC 4.2.1.3). Catalysed by aconitate hydratase: M666_09490; aconitate hydratase 2 / 2-methylisocitrate dehydratase: M666_09485.
(3) Isocitrate => 2-Oxoglutarate. Isocitrate + NADP+ <=> Oxalosuccinate + NADPH + H+ (R01899, EC 1.1.1.42). Catalysed by isocitrate dehydrogenase: M666_17835. Then: Oxalosuccinate <=> 2-Oxoglutarate + CO2 (R00268, EC 1.1.1.42). Catalysed by isocitrate dehydrogenase: M666_17835. Alternatively: Isocitrate + NADP+ <=> 2-Oxoglutarate + CO2 + NADPH + H+ (R00267, EC 1.1.1.42). Catalysed by isocitrate dehydrogenase: M666_17835.

Proline biosynthesis, glutamate => proline (module M00015, complete in this genome)
(1) L-Glutamate => L-Glutamyl 5-phosphate. ATP + L-Glutamate <=> ADP + L-Glutamyl 5-phosphate (R00239, EC 2.7.2.11). Catalysed by glutamate 5-kinase: M666_02650.
(2) L-Glutamyl 5-phosphate => L-Glutamate 5-semialdehyde. L-Glutamate 5-semialdehyde + Orthophosphate + NADP+ <=> L-Glutamyl 5-phosphate + NADPH + H+ (R03313, EC 1.2.1.41). Catalysed by glutamate-5-semialdehyde dehydrogenase: M666_02645.
(3) L-Glutamate 5-semialdehyde => (S)-1-Pyrroline-5-carboxylate. L-Glutamate 5-semialdehyde <=> (S)-1-Pyrroline-5-carboxylate + H2O (R03314). Non-enzymatic.
(4) (S)-1-Pyrroline-5-carboxylate => L-Proline. L-Proline + NADP+ <=> (S)-1-Pyrroline-5-carboxylate + NADPH + H+ (R01251, EC 1.5.1.2). Catalysed by pyrroline-5-carboxylate reductase: M666_02635.

Cysteine biosynthesis, homocysteine + serine => cysteine (module M00338, complete in this genome)
(1) L-Serine + L-Homocysteine => L-Cystathionine. L-Serine + L-Homocysteine <=> L-Cystathionine + H2O (R01290, EC 4.2.1.22). Catalysed by cystathionine beta-synthase: M666_13875.
(2) L-Cystathionine => L-Cysteine. L-Cystathionine + H2O <=> L-Cysteine + Ammonia + 2-Oxobutanoate (R01001, EC 4.4.1.1). Catalysed by cystathionine gamma-lyase: M666_03785.

Lysine biosynthesis, succinyl-DAP pathway, aspartate => lysine (module M00016, partly present)
(1) L-Aspartate => 4-Phospho-L-aspartate. Reaction R00480 (M666_06790, M666_08140, M666_11625), as in step 1 of module M00527.
(2) 4-Phospho-L-aspartate => L-Aspartate 4-semialdehyde. Reaction R02291 (M666_04365), as in step 2 of module M00527.
(3) L-Aspartate 4-semialdehyde => (2S,4S)-4-Hydroxy-2,3,4,5-tetrahydrodipicolinate. Reaction R10147 (M666_17680), as in step 3 of module M00527.
(4) (2S,4S)-4-Hydroxy-2,3,4,5-tetrahydrodipicolinate => 2,3,4,5-Tetrahydrodipicolinate. Reaction R04198 (M666_11110), as in step 4 of module M00527. Alternatively: Reaction R04199 (M666_11110), as in step 4 of module M00527.
(5) 2,3,4,5-Tetrahydrodipicolinate => N-Succinyl-2-L-amino-6-oxoheptanedioate. Succinyl-CoA + 2,3,4,5-Tetrahydrodipicolinate + H2O <=> CoA + N-Succinyl-2-L-amino-6-oxoheptanedioate (R04365, EC 2.3.1.117). Catalysed by 2,3,4,5-tetrahydropyridine-2,6-dicarboxylate N-succinyltransferase: M666_18905.
(6) N-Succinyl-2-L-amino-6-oxoheptanedioate => N-Succinyl-LL-2,6-diaminoheptanedioate. N-Succinyl-LL-2,6-diaminoheptanedioate + 2-Oxoglutarate <=> N-Succinyl-2-L-amino-6-oxoheptanedioate + L-Glutamate (R04475, EC 2.6.1.17). Catalysed by acetylornithine/N-succinyldiaminopimelate aminotransferase: M666_02640, M666_10890.
(7) N-Succinyl-LL-2,6-diaminoheptanedioate => LL-2,6-Diaminoheptanedioate. Reaction R02734. No gene is listed for this step.
(8) LL-2,6-Diaminoheptanedioate => meso-2,6-Diaminoheptanedioate. Reaction R02735 (M666_17805), as in step 6 of module M00527.
(9) meso-2,6-Diaminoheptanedioate => L-Lysine. Reaction R00451 (M666_19040), as in step 7 of module M00527.

Methionine biosynthesis, aspartate => homoserine => methionine (module M00017, partly present)
(1) L-Aspartate => 4-Phospho-L-aspartate. Reaction R00480 (M666_06790, M666_08140, M666_11625), as in step 1 of module M00527.
(2) 4-Phospho-L-aspartate => L-Aspartate 4-semialdehyde. Reaction R02291 (M666_04365), as in step 2 of module M00527.
(3) L-Aspartate 4-semialdehyde => L-Homoserine. Reaction R01773 (M666_08140, M666_11625), as in step 3 of module M00018. Alternatively: Reaction R01775 (M666_08140, M666_11625), as in step 3 of module M00018.
(4) L-Homoserine => O-Succinyl-L-homoserine. Reaction R01777. No gene is listed for this step.
(5) O-Succinyl-L-homoserine => L-Cystathionine. Reaction R03260. No gene is listed for this step.
(6) From the product of step 3: L-Homoserine => O-Phospho-L-homoserine. Reaction R01771 (M666_11620), as in step 4 of module M00018.
(7) O-Phospho-L-homoserine => L-Cystathionine. Reaction R13363. No gene is listed for this step.
(8) L-Cystathionine => L-Homocysteine. L-Cystathionine + H2O <=> L-Homocysteine + Ammonia + Pyruvate (R01286, EC 4.4.1.13). Catalysed by cysteine-S-conjugate beta-lyase: M666_13545.
(9) L-Homocysteine => L-Methionine. 5-Methyltetrahydrofolate + L-Homocysteine <=> Tetrahydrofolate + L-Methionine (R00946, EC 2.1.1.13). Catalysed by 5-methyltetrahydrofolate--homocysteine methyltransferase: M666_08200. Alternatively: 5-Methyltetrahydropteroyltri-L-glutamate + L-Homocysteine <=> Tetrahydropteroyltri-L-glutamate + L-Methionine (R04405, EC 2.1.1.14). Catalysed by 5-methyltetrahydropteroyltriglutamate--homocysteine methyltransferase: M666_18610.

Arginine biosynthesis, glutamate => acetylcitrulline => arginine (module M00845, partly present)
(1) L-Glutamate => N-Acetyl-L-glutamate. Reaction R00259. No gene is listed for this step.
(2) N-Acetyl-L-glutamate => N-Acetyl-L-glutamate 5-phosphate. ATP + N-Acetyl-L-glutamate <=> ADP + N-Acetyl-L-glutamate 5-phosphate (R02649, EC 2.7.2.8). Catalysed by acetylglutamate kinase: M666_02660.
(3) N-Acetyl-L-glutamate 5-phosphate => N-Acetyl-L-glutamate 5-semialdehyde. N-Acetyl-L-glutamate 5-semialdehyde + Orthophosphate + NADP+ <=> N-Acetyl-L-glutamate 5-phosphate + NADPH + H+ (R03443, EC 1.2.1.38). Catalysed by N-acetyl-gamma-glutamyl-phosphate reductase: M666_02630.
(4) N-Acetyl-L-glutamate 5-semialdehyde => N-Acetylornithine. N-Acetylornithine + 2-Oxoglutarate <=> N-Acetyl-L-glutamate 5-semialdehyde + L-Glutamate (R02283, EC 2.6.1.11). Catalysed by acetylornithine/N-succinyldiaminopimelate aminotransferase: M666_02640, M666_10890.
(5) N-Acetylornithine + Carbamoyl phosphate => N-Acetyl-L-citrulline. Reaction R07245. No gene is listed for this step.
(6) N-Acetyl-L-citrulline => L-Citrulline. N-Acetyl-L-citrulline + H2O <=> Acetate + L-Citrulline (R09107, EC 3.5.1.16). Catalysed by acetylornithine deacetylase: M666_02665.
(7) L-Citrulline + L-Aspartate => N-(L-Arginino)succinate. ATP + L-Citrulline + L-Aspartate <=> AMP + Diphosphate + N-(L-Arginino)succinate (R01954, EC 6.3.4.5). Catalysed by argininosuccinate synthase: M666_02620.
(8) N-(L-Arginino)succinate => L-Arginine + Fumarate. N-(L-Arginino)succinate <=> Fumarate + L-Arginine (R01086, EC 4.3.2.1). Catalysed by argininosuccinate lyase: M666_02670.

Shikimate pathway, phosphoenolpyruvate + erythrose-4P => chorismate (module M00022, partly present)
(1) Phosphoenolpyruvate + D-Erythrose 4-phosphate => 2-Dehydro-3-deoxy-D-arabino-heptonate 7-phosphate. Reaction R01826. No gene is listed for this step.
(2) 2-Dehydro-3-deoxy-D-arabino-heptonate 7-phosphate => 3-Dehydroquinate. 2-Dehydro-3-deoxy-D-arabino-heptonate 7-phosphate <=> 3-Dehydroquinate + Orthophosphate (R03083, EC 4.2.3.4). Catalysed by 3-dehydroquinate synthase: M666_17270.
(3) 3-Dehydroquinate => 3-Dehydroshikimate. 3-Dehydroquinate <=> 3-Dehydroshikimate + H2O (R03084, EC 4.2.1.10). Catalysed by 3-dehydroquinate dehydratase II: M666_11325.
(4) 3-Dehydroshikimate => Shikimate. Reaction R02413. No gene is listed for this step.
(5) Shikimate => Shikimate 3-phosphate. ATP + Shikimate <=> ADP + Shikimate 3-phosphate (R02412, EC 2.7.1.71). Catalysed by shikimate kinase: M666_09995.
(6) Shikimate 3-phosphate => 5-O-(1-Carboxyvinyl)-3-phosphoshikimate. Phosphoenolpyruvate + Shikimate 3-phosphate <=> Orthophosphate + 5-O-(1-Carboxyvinyl)-3-phosphoshikimate (R03460, EC 2.5.1.19). Catalysed by 3-phosphoshikimate 1-carboxyvinyltransferase: M666_08280.
(7) 5-O-(1-Carboxyvinyl)-3-phosphoshikimate => Chorismate. 5-O-(1-Carboxyvinyl)-3-phosphoshikimate <=> Chorismate + Orthophosphate (R01714, EC 4.2.3.5). Catalysed by chorismate synthase: M666_15545.

Phenylalanine biosynthesis, chorismate => phenylpyruvate => phenylalanine (module M00024, partly present)
(1) Chorismate <=> Prephenate (R01715, EC 5.4.99.5). Catalysed by chorismate mutase: M666_08255.
(2) Prephenate => Phenylpyruvate. Prephenate <=> Phenylpyruvate + H2O + CO2 (R01373, EC 4.2.1.51). Catalysed by prephenate dehydratase: M666_08240.
(3) Phenylpyruvate => L-Phenylalanine. L-Phenylalanine + 2-Oxoglutarate <=> Phenylpyruvate + L-Glutamate (R00694, EC 2.6.1.1, 2.6.1.9). Catalysed by aspartate aminotransferase: M666_08600, M666_08880; histidinol-phosphate aminotransferase: M666_07095, M666_17150.

Tyrosine biosynthesis, chorismate => HPP => tyrosine (module M00025, partly present)
(1) Chorismate => Prephenate. Reaction R01715 (M666_08255), as in step 1 of module M00024.
(2) Prephenate => 3-(4-Hydroxyphenyl)pyruvate. Prephenate + NAD+ <=> 3-(4-Hydroxyphenyl)pyruvate + CO2 + NADH + H+ (R01728, EC 1.3.1.12). Catalysed by prephenate dehydrogenase: M666_08250.
(3) 3-(4-Hydroxyphenyl)pyruvate => L-Tyrosine. L-Tyrosine + 2-Oxoglutarate <=> 3-(4-Hydroxyphenyl)pyruvate + L-Glutamate (R00734, EC 2.6.1.1, 2.6.1.9). Catalysed by aspartate aminotransferase: M666_08600, M666_08880; histidinol-phosphate aminotransferase: M666_07095, M666_17150.

Serine biosynthesis, glycerate-3P => serine (module M00020, partly present)
(1) 3-Phospho-D-glycerate <=> 3-Phosphonooxypyruvate. 3-Phospho-D-glycerate + NAD+ <=> 3-Phosphonooxypyruvate + NADH + H+ (R01513, EC 1.1.1.95). Catalysed by D-3-phosphoglycerate dehydrogenase / 2-oxoglutarate reductase: M666_06810, M666_17370, M666_17960.
(2) 3-Phosphonooxypyruvate <=> O-Phospho-L-serine. O-Phospho-L-serine + 2-Oxoglutarate <=> 3-Phosphonooxypyruvate + L-Glutamate (R04173, EC 2.6.1.52). Catalysed by phosphoserine aminotransferase: M666_17365.
(3) O-Phospho-L-serine => L-Serine. Reaction R00582. No gene is listed for this step.

Further reactions
* L-Threonine => 2-Oxobutanoate. L-Threonine <=> 2-Oxobutanoate + Ammonia (R00996, EC 4.3.1.19). Catalysed by threonine dehydratase: M666_14935.
* L-Methionine => S-Adenosyl-L-methionine. Orthophosphate + Diphosphate + S-Adenosyl-L-methionine <=> ATP + L-Methionine + H2O (R00177, EC 2.5.1.6). Catalysed by S-adenosylmethionine synthetase: M666_08130.
* N-Acetylornithine => L-Ornithine. N-Acetylornithine + H2O <=> Acetate + L-Ornithine (R00669, EC 3.5.1.16). Catalysed by acetylornithine deacetylase: M666_02665.
* L-Arogenate => L-Phenylalanine. L-Arogenate <=> L-Phenylalanine + H2O + CO2 (R00691, EC 4.2.1.51). Catalysed by prephenate dehydratase: M666_08240.
* L-Serine => O-Acetyl-L-serine. L-Serine + Acetyl-CoA <=> O-Acetyl-L-serine + CoA (R00586, EC 2.3.1.30). Catalysed by serine O-acetyltransferase: M666_17045.
* D-Ribose 5-phosphate => 5-Phospho-alpha-D-ribose 1-diphosphate. ATP + D-Ribose 5-phosphate <=> AMP + 5-Phospho-alpha-D-ribose 1-diphosphate (R01049, EC 2.7.6.1). Catalysed by ribose-phosphate pyrophosphokinase: M666_06895, M666_16000.
* Pyruvate => Oxaloacetate. ATP + Pyruvate + HCO3- <=> ADP + Orthophosphate + Oxaloacetate (R00344, EC 6.4.1.1). Catalysed by pyruvate carboxylase: M666_09025.
* alpha-Isopropylmalate => (2R,3S)-3-Isopropylmalate. (2R,3S)-3-Isopropylmalate <=> alpha-Isopropylmalate (R10170, EC 4.2.1.33). Catalysed by 3-isopropylmalate/(R)-2-methylmalate dehydratase large subunit: M666_15060; 3-isopropylmalate/(R)-2-methylmalate dehydratase small subunit: M666_15055.
* (2R,3S)-3-Isopropylmalate => 4-Methyl-2-oxopentanoate. (2R,3S)-3-Isopropylmalate + NAD+ <=> 4-Methyl-2-oxopentanoate + CO2 + NADH + H+ (R10052, EC 1.1.1.85). Catalysed by 3-isopropylmalate dehydrogenase: M666_13575, M666_15045.
* L-Aspartate <=> Oxaloacetate. L-Aspartate + 2-Oxoglutarate <=> Oxaloacetate + L-Glutamate (R00355, EC 2.6.1.1). Catalysed by aspartate aminotransferase: M666_08600, M666_08880.
* L-Aspartate => L-Asparagine. ATP + L-Aspartate + L-Glutamine + H2O <=> AMP + Diphosphate + L-Asparagine + L-Glutamate (R00578, EC 6.3.5.4). Catalysed by asparagine synthase (glutamine-hydrolysing): asnB (M666_00440).
* L-Glutamate => L-Glutamine. ATP + L-Glutamate + Ammonia <=> ADP + Orthophosphate + L-Glutamine (R00253, EC 6.3.1.2). Catalysed by glutamine synthetase: M666_19395, M666_19400.
* L-Glutamine => L-Glutamate. 2 L-Glutamate + NADP+ <=> L-Glutamine + 2-Oxoglutarate + NADPH + H+ (R00114, EC 1.4.1.13). Catalysed by glutamate synthase (NADPH) large chain: M666_01740; glutamate synthase (NADPH) small chain: gltD (M666_01745).
* L-Threonine <=> Glycine. L-Threonine <=> Glycine + Acetaldehyde (R00751, EC 4.1.2.48). Catalysed by threonine aldolase: M666_13845.
* Glycine <=> L-Serine. 5,10-Methylenetetrahydrofolate + Glycine + H2O <=> Tetrahydrofolate + L-Serine (R00945, EC 2.1.2.1). Catalysed by glycine hydroxymethyltransferase: glyA (M666_14985).
* L-Serine => Pyruvate. L-Serine <=> Pyruvate + Ammonia (R00220, EC 4.3.1.17, 4.3.1.19). Catalysed by L-serine dehydratase: M666_13630; threonine dehydratase: M666_14935.
* (S)-1-Pyrroline-5-carboxylate => L-Proline. L-Proline + NAD+ <=> (S)-1-Pyrroline-5-carboxylate + NADH + H+ (R01248, EC 1.5.1.2). Catalysed by pyrroline-5-carboxylate reductase: M666_02635.
* L-Phenylalanine => L-Tyrosine. Tetrahydrobiopterin + L-Phenylalanine + Oxygen <=> Dihydrobiopterin + L-Tyrosine + H2O (R01795, EC 1.14.16.1). Catalysed by phenylalanine-4-hydroxylase: M666_01905.
* O-Acetyl-L-serine => S-Sulfo-L-cysteine. O-Acetyl-L-serine + Thiosulfate <=> S-Sulfo-L-cysteine + Acetate (R03132, EC 2.5.1.144). Catalysed by S-sulfo-L-cysteine synthase (O-acetyl-L-serine-dependent): cysM (M666_17050).
* L-Histidinol => L-Histidine. L-Histidinol + 2 NAD+ + H2O <=> L-Histidine + 2 NADH + 2 H+ (R01158, EC 1.1.1.23). Catalysed by histidinol dehydrogenase: M666_17155.
* L-Leucine <=> 4-Methyl-2-oxopentanoate. L-Leucine + 2-Oxoglutarate <=> 4-Methyl-2-oxopentanoate + L-Glutamate (R01090, EC 2.6.1.42). Catalysed by branched-chain amino acid aminotransferase: M666_13365, M666_19255.

Modules complete in this genome
* Lysine biosynthesis, DAP aminotransferase pathway, aspartate => lysine (M00527)
* Valine/isoleucine biosynthesis, pyruvate => valine / 2-oxobutanoate => isoleucine (M00019)
* Tryptophan biosynthesis, chorismate => tryptophan (M00023)
* Histidine biosynthesis, PRPP => histidine (M00026)
* Cysteine biosynthesis, homocysteine + serine => cysteine (M00338)
* Formaldehyde assimilation, ribulose monophosphate pathway (M00345)
* Citrate cycle, first carbon oxidation, oxaloacetate => 2-oxoglutarate (M00010)
* Glycolysis, core module involving three-carbon compounds (M00002)
* PRPP biosynthesis, ribose-5P => PRPP (M00005)
* Pentose phosphate pathway, non-oxidative phase, fructose-6P => ribose-5P (M00007)
* Proline biosynthesis, glutamate => proline (M00015)
* Threonine biosynthesis, aspartate => homoserine => threonine (M00018)
* Isoleucine biosynthesis, pyruvate => 2-oxobutanoate (M00535)
* Isoleucine biosynthesis, threonine => 2-oxobutanoate => isoleucine (M00570)
* Pentose phosphate pathway, archaea, fructose-6P => ribose-5P (M00580)
